Pathway: Streptomycin biosynthesis - Helicobacter pylori Rif2
KEGG pathway hei00521
Organism: Helicobacter pylori Rif2 (Prokaryotes > Bacteria > Campylobacterota > Helicobacter)
The steps and any description are KEGG's general ones. This genome's genes are matched to them by orthology.
Only part of this genome's gene assignments is listed here.
Class: Metabolism > Biosynthesis of other secondary metabolites

Reactions
  D-Glucose 1-phosphate <=> D-Glucose 6-phosphate (R08639, EC 5.4.2.2). Catalysed by phosphomannomutase / phosphoglucomutase: C730_06600.
  D-Glucose => D-Glucose 6-phosphate. ATP + D-Glucose <=> ADP + D-Glucose 6-phosphate (R00299, EC 2.7.1.2). Catalysed by glucokinase: glk (C730_05690).
